One subsystem of acIB-AMD-7 (joshamilton/Hamilton_acI_2017), a genome-scale metabolic model of an organism or community that the file does not name: 4 reactions and 2 genes.
The model file names no subsystems; reactions are grouped by the subsystem or pathway that their identifiers have in BiGG, VMH, KEGG or MetaCyc, so a group may be only a fragment of its pathway.

1. sn-Glycero-3-phosphoethanolamine glycerophosphohydrolase, EC 3.1.4.2, 3.1.4.46
   Glycerophosphoethanolamine => Glycerol-3-phosphate + Aminoethanol  (cytosol)
   Genes: acIB-AMD-7_CDS_1040

2. sn-Glycerol-3-phosphate:NADP+ 2-oxidoreductase, EC 1.1.1.94
   Glycerol-3-phosphate <=> Glycerone-phosphate  (cytosol)
   Genes: acIB-AMD-7_CDS_1836

3. sn-Glycerol-3-phosphate:NAD+ 2-oxidoreductase, EC 1.1.1.8, 1.1.1.94
   Glycerol-3-phosphate <=> Glycerone-phosphate  (cytosol)
   Genes: acIB-AMD-7_CDS_1836

4. sn-Glycero-3-phosphocholine glycerophosphohydrolase, EC 3.1.4.2, 3.1.4.46
   Glycerophosphocholine => Glycerol-3-phosphate + Choline  (cytosol)
   Genes: acIB-AMD-7_CDS_1040

Genes: acIB-AMD-7_CDS_1040, acIB-AMD-7_CDS_1836

Subsystem: Glycerophospholipid metabolism